# Biosynthesis of amino acids - Croceimicrobium hydrocarbonivorans
KEGG pathway chyd01230
Organism: Croceimicrobium hydrocarbonivorans (Prokaryotes > Bacteria > Bacteroidota > Croceimicrobium)
Genes are placed on KEGG's reference pathway by orthology. The organism may not use every step.
Class: Pathway map

Glycolysis, core module involving three-carbon compounds (module M00002, complete in this genome):
Step 1: Glycerone phosphate <=> D-Glyceraldehyde 3-phosphate. D-Glyceraldehyde 3-phosphate <=> Glycerone phosphate (R01015, EC 5.3.1.1). Catalysed by triosephosphate isomerase (TIM): H4K34_02460.
Step 2: D-Glyceraldehyde 3-phosphate <=> 3-Phospho-D-glyceroyl phosphate. D-Glyceraldehyde 3-phosphate + Orthophosphate + NAD+ <=> 3-Phospho-D-glyceroyl phosphate + NADH + H+ (R01061, EC 1.2.1.12). Catalysed by glyceraldehyde 3-phosphate dehydrogenase (phosphorylating): gap (H4K34_01250), gap (H4K34_07205), H4K34_14685.
Step 3: 3-Phospho-D-glyceroyl phosphate <=> 3-Phospho-D-glycerate. ATP + 3-Phospho-D-glycerate <=> ADP + 3-Phospho-D-glyceroyl phosphate (R01512, EC 2.7.2.3). Catalysed by phosphoglycerate kinase: H4K34_08400.
Step 4: 3-Phospho-D-glycerate <=> 2-Phospho-D-glycerate. 2-Phospho-D-glycerate <=> 3-Phospho-D-glycerate (R01518, EC 5.4.2.12). Catalysed by 2,3-bisphosphoglycerate-independent phosphoglycerate mutase: H4K34_03850.
Step 5: 2-Phospho-D-glycerate <=> Phosphoenolpyruvate. 2-Phospho-D-glycerate <=> Phosphoenolpyruvate + H2O (R00658, EC 4.2.1.11). Catalysed by enolase 1/2/3: eno (H4K34_13390).
Step 6: Phosphoenolpyruvate => Pyruvate. ATP + Pyruvate <=> ADP + Phosphoenolpyruvate (R00200, EC 2.7.1.40). Catalysed by pyruvate kinase: pyk (H4K34_08430).

Pentose phosphate pathway, non-oxidative phase, fructose-6P => ribose-5P (module M00007, complete in this genome):
Step 1: D-Fructose 6-phosphate + D-Glyceraldehyde 3-phosphate <=> D-Erythrose 4-phosphate + D-Xylulose 5-phosphate (R01067, EC 2.2.1.1). Catalysed by transketolase: H4K34_14280, H4K34_14290.
Step 2: D-Erythrose 4-phosphate + D-Fructose 6-phosphate <=> Sedoheptulose 7-phosphate + D-Glyceraldehyde 3-phosphate. Sedoheptulose 7-phosphate + D-Glyceraldehyde 3-phosphate <=> D-Erythrose 4-phosphate + D-Fructose 6-phosphate (R08575, EC 2.2.1.2). Catalysed by transaldolase: fsa (H4K34_16760).
Step 3: Sedoheptulose 7-phosphate + D-Glyceraldehyde 3-phosphate <=> D-Ribose 5-phosphate + D-Xylulose 5-phosphate (R01641, EC 2.2.1.1). Catalysed by transketolase: H4K34_14280, H4K34_14290.
Step 4: D-Xylulose 5-phosphate <=> D-Ribulose 5-phosphate. D-Ribulose 5-phosphate <=> D-Xylulose 5-phosphate (R01529, EC 5.1.3.1). Catalysed by ribulose-phosphate 3-epimerase: H4K34_03250.
Step 5: D-Ribulose 5-phosphate <=> D-Ribose 5-phosphate. D-Ribose 5-phosphate <=> D-Ribulose 5-phosphate (R01056, EC 5.3.1.6). Catalysed by ribose 5-phosphate isomerase B: rpiB (H4K34_08290).

Citrate cycle, first carbon oxidation, oxaloacetate => 2-oxoglutarate (module M00010, complete in this genome):
Step 1: Oxaloacetate + Acetyl-CoA => Citrate. Citrate + CoA <=> Acetyl-CoA + H2O + Oxaloacetate (R00351, EC 2.3.3.1). Catalysed by citrate synthase: H4K34_13395.
Step 2: Citrate => Isocitrate. Citrate <=> cis-Aconitate + H2O (R01325, EC 4.2.1.3). Catalysed by aconitate hydratase: H4K34_14025. Then: Isocitrate <=> cis-Aconitate + H2O (R01900, EC 4.2.1.3). Catalysed by aconitate hydratase: H4K34_14025. Alternatively: Citrate <=> Isocitrate (R01324, EC 4.2.1.3). Catalysed by aconitate hydratase: H4K34_14025.
Step 3: Isocitrate => 2-Oxoglutarate. Isocitrate + NADP+ <=> Oxalosuccinate + NADPH + H+ (R01899, EC 1.1.1.42). Catalysed by isocitrate dehydrogenase: H4K34_02410. Then: Oxalosuccinate <=> 2-Oxoglutarate + CO2 (R00268, EC 1.1.1.42). Catalysed by isocitrate dehydrogenase: H4K34_02410. Alternatively: Isocitrate + NADP+ <=> 2-Oxoglutarate + CO2 + NADPH + H+ (R00267, EC 1.1.1.42). Catalysed by isocitrate dehydrogenase: H4K34_02410.

Proline biosynthesis, glutamate => proline (module M00015, complete in this genome):
Step 1: L-Glutamate => L-Glutamyl 5-phosphate. ATP + L-Glutamate <=> ADP + L-Glutamyl 5-phosphate (R00239, EC 2.7.2.11). Catalysed by glutamate 5-kinase: proB (H4K34_00060).
Step 2: L-Glutamyl 5-phosphate => L-Glutamate 5-semialdehyde. L-Glutamate 5-semialdehyde + Orthophosphate + NADP+ <=> L-Glutamyl 5-phosphate + NADPH + H+ (R03313, EC 1.2.1.41). Catalysed by glutamate-5-semialdehyde dehydrogenase: H4K34_00055.
Step 3: L-Glutamate 5-semialdehyde => (S)-1-Pyrroline-5-carboxylate. L-Glutamate 5-semialdehyde <=> (S)-1-Pyrroline-5-carboxylate + H2O (R03314). Non-enzymatic.
Step 4: (S)-1-Pyrroline-5-carboxylate => L-Proline. L-Proline + NADP+ <=> (S)-1-Pyrroline-5-carboxylate + NADPH + H+ (R01251, EC 1.5.1.2). Catalysed by pyrroline-5-carboxylate reductase: H4K34_00065.

Cysteine biosynthesis, homocysteine + serine => cysteine (module M00338, complete in this genome):
Step 1: L-Serine + L-Homocysteine => L-Cystathionine. L-Serine + L-Homocysteine <=> L-Cystathionine + H2O (R01290, EC 4.2.1.22). Catalysed by cystathionine beta-synthase: H4K34_00650.
Step 2: L-Cystathionine => L-Cysteine. L-Cystathionine + H2O <=> L-Cysteine + Ammonia + 2-Oxobutanoate (R01001, EC 4.4.1.1). Catalysed by cystathionine gamma-lyase: H4K34_09470.

Lysine biosynthesis, succinyl-DAP pathway, aspartate => lysine (module M00016, partly present):
Step 1: L-Aspartate => 4-Phospho-L-aspartate. ATP + L-Aspartate <=> ADP + 4-Phospho-L-aspartate (R00480, EC 2.7.2.4). Catalysed by aspartate kinase: H4K34_03940.
Step 2: 4-Phospho-L-aspartate => L-Aspartate 4-semialdehyde. L-Aspartate 4-semialdehyde + Orthophosphate + NADP+ <=> 4-Phospho-L-aspartate + NADPH + H+ (R02291, EC 1.2.1.11). Catalysed by aspartate-semialdehyde dehydrogenase: H4K34_08940.
Step 3: L-Aspartate 4-semialdehyde => (2S,4S)-4-Hydroxy-2,3,4,5-tetrahydrodipicolinate. L-Aspartate 4-semialdehyde + Pyruvate <=> (2S,4S)-4-Hydroxy-2,3,4,5-tetrahydrodipicolinate + H2O (R10147, EC 4.3.3.7). Catalysed by 4-hydroxy-tetrahydrodipicolinate synthase: H4K34_17200.
Step 4: (2S,4S)-4-Hydroxy-2,3,4,5-tetrahydrodipicolinate => 2,3,4,5-Tetrahydrodipicolinate. 2,3,4,5-Tetrahydrodipicolinate + NAD+ + H2O <=> (2S,4S)-4-Hydroxy-2,3,4,5-tetrahydrodipicolinate + NADH + H+ (R04198, EC 1.17.1.8). Catalysed by 4-hydroxy-tetrahydrodipicolinate reductase: dapB (H4K34_16680). Alternatively: 2,3,4,5-Tetrahydrodipicolinate + NADP+ + H2O <=> (2S,4S)-4-Hydroxy-2,3,4,5-tetrahydrodipicolinate + NADPH + H+ (R04199, EC 1.17.1.8). Catalysed by 4-hydroxy-tetrahydrodipicolinate reductase: dapB.
Step 5: 2,3,4,5-Tetrahydrodipicolinate => N-Succinyl-2-L-amino-6-oxoheptanedioate. Succinyl-CoA + 2,3,4,5-Tetrahydrodipicolinate + H2O <=> CoA + N-Succinyl-2-L-amino-6-oxoheptanedioate (R04365, EC 2.3.1.117). Catalysed by 2,3,4,5-tetrahydropyridine-2,6-dicarboxylate N-succinyltransferase: H4K34_02135.
Step 6: N-Succinyl-2-L-amino-6-oxoheptanedioate => N-Succinyl-LL-2,6-diaminoheptanedioate. Reaction R04475. No gene is listed for this step.
Step 7: N-Succinyl-LL-2,6-diaminoheptanedioate => LL-2,6-Diaminoheptanedioate. Reaction R02734. No gene is listed for this step.
Step 8: LL-2,6-Diaminoheptanedioate <=> meso-2,6-Diaminoheptanedioate (R02735, EC 5.1.1.7). Catalysed by diaminopimelate epimerase: H4K34_14705.
Step 9: meso-2,6-Diaminoheptanedioate => L-Lysine. meso-2,6-Diaminoheptanedioate <=> L-Lysine + CO2 (R00451, EC 4.1.1.20). Catalysed by diaminopimelate decarboxylase: lysA (H4K34_03955).

Methionine biosynthesis, aspartate => homoserine => methionine (module M00017, partly present):
Step 1: L-Aspartate => 4-Phospho-L-aspartate. Reaction R00480 (H4K34_03940), as in step 1 of module M00016.
Step 2: 4-Phospho-L-aspartate => L-Aspartate 4-semialdehyde. Reaction R02291 (H4K34_08940), as in step 2 of module M00016.
Step 3: L-Aspartate 4-semialdehyde => L-Homoserine. L-Homoserine + NAD+ <=> L-Aspartate 4-semialdehyde + NADH + H+ (R01773, EC 1.1.1.3). Catalysed by homoserine dehydrogenase: H4K34_08005. Alternatively: L-Homoserine + NADP+ <=> L-Aspartate 4-semialdehyde + NADPH + H+ (R01775, EC 1.1.1.3). Catalysed by homoserine dehydrogenase: H4K34_08005.
Step 4: L-Homoserine => O-Succinyl-L-homoserine. Reaction R01777. No gene is listed for this step.
Step 5: O-Succinyl-L-homoserine => L-Cystathionine. Reaction R03260. No gene is listed for this step.
Step 6: From the product of step 3: L-Homoserine => O-Phospho-L-homoserine. Reaction R01771. No gene is listed for this step.
Step 7: O-Phospho-L-homoserine => L-Cystathionine. Reaction R13363. No gene is listed for this step.
Step 8: L-Cystathionine => L-Homocysteine. L-Cystathionine + H2O <=> L-Homocysteine + Ammonia + Pyruvate (R01286, EC 4.4.1.13). Catalysed by cysteine-S-conjugate beta-lyase: H4K34_08000.
Step 9: L-Homocysteine => L-Methionine. 5-Methyltetrahydrofolate + L-Homocysteine <=> Tetrahydrofolate + L-Methionine (R00946, EC 2.1.1.13). Catalysed by 5-methyltetrahydrofolate--homocysteine methyltransferase: H4K34_13510, metH (H4K34_13515).

Shikimate pathway, phosphoenolpyruvate + erythrose-4P => chorismate (module M00022, partly present):
Step 1: Phosphoenolpyruvate + D-Erythrose 4-phosphate => 2-Dehydro-3-deoxy-D-arabino-heptonate 7-phosphate. Reaction R01826. No gene is listed for this step.
Step 2: 2-Dehydro-3-deoxy-D-arabino-heptonate 7-phosphate => 3-Dehydroquinate. 2-Dehydro-3-deoxy-D-arabino-heptonate 7-phosphate <=> 3-Dehydroquinate + Orthophosphate (R03083, EC 4.2.3.4). Catalysed by 3-dehydroquinate synthase: aroB (H4K34_05610).
Step 3: 3-Dehydroquinate => 3-Dehydroshikimate. 3-Dehydroquinate <=> 3-Dehydroshikimate + H2O (R03084, EC 4.2.1.10). Catalysed by 3-dehydroquinate dehydratase II: aroQ (H4K34_14610).
Step 4: 3-Dehydroshikimate => Shikimate. Reaction R02413. No gene is listed for this step.
Step 5: Shikimate => Shikimate 3-phosphate. ATP + Shikimate <=> ADP + Shikimate 3-phosphate (R02412, EC 2.7.1.71). Catalysed by shikimate kinase: H4K34_17140.
Step 6: Shikimate 3-phosphate => 5-O-(1-Carboxyvinyl)-3-phosphoshikimate. Phosphoenolpyruvate + Shikimate 3-phosphate <=> Orthophosphate + 5-O-(1-Carboxyvinyl)-3-phosphoshikimate (R03460, EC 2.5.1.19). Catalysed by 3-phosphoshikimate 1-carboxyvinyltransferase: H4K34_05605.
Step 7: 5-O-(1-Carboxyvinyl)-3-phosphoshikimate => Chorismate. 5-O-(1-Carboxyvinyl)-3-phosphoshikimate <=> Chorismate + Orthophosphate (R01714, EC 4.2.3.5). Catalysed by chorismate synthase: aroC (H4K34_00495).

Serine biosynthesis, glycerate-3P => serine (module M00020, partly present):
Step 1: 3-Phospho-D-glycerate <=> 3-Phosphonooxypyruvate. 3-Phospho-D-glycerate + NAD+ <=> 3-Phosphonooxypyruvate + NADH + H+ (R01513, EC 1.1.1.95). Catalysed by D-3-phosphoglycerate dehydrogenase / 2-oxoglutarate reductase: H4K34_00855, H4K34_04155.
Step 2: 3-Phosphonooxypyruvate <=> O-Phospho-L-serine. O-Phospho-L-serine + 2-Oxoglutarate <=> 3-Phosphonooxypyruvate + L-Glutamate (R04173, EC 2.6.1.52). Catalysed by phosphoserine aminotransferase: serC (H4K34_04160).
Step 3: O-Phospho-L-serine => L-Serine. Reaction R00582. No gene is listed for this step.

Further reactions:
  3-Methyl-2-oxobutanoic acid <=> L-Valine. L-Valine + 2-Oxoglutarate <=> 3-Methyl-2-oxobutanoic acid + L-Glutamate (R01214, EC 2.6.1.42). Catalysed by branched-chain amino acid aminotransferase: H4K34_13490, H4K34_13810, H4K34_16930.
  (S)-3-Methyl-2-oxopentanoic acid <=> L-Isoleucine. L-Isoleucine + 2-Oxoglutarate <=> (S)-3-Methyl-2-oxopentanoic acid + L-Glutamate (R02199, EC 2.6.1.42). Catalysed by branched-chain amino acid aminotransferase: H4K34_13490, H4K34_13810, H4K34_16930.
  L-Threonine => 2-Oxobutanoate. L-Threonine <=> 2-Oxobutanoate + Ammonia (R00996, EC 4.3.1.19). Catalysed by threonine dehydratase: H4K34_07615.
  L-Methionine => S-Adenosyl-L-methionine. Orthophosphate + Diphosphate + S-Adenosyl-L-methionine <=> ATP + L-Methionine + H2O (R00177, EC 2.5.1.6). Catalysed by S-adenosylmethionine synthetase: H4K34_13500.
  Chorismate => Anthranilate. Chorismate + Ammonia <=> Anthranilate + Pyruvate + H2O (R00985, EC 4.1.3.27). Catalysed by anthranilate synthase component II: H4K34_00515.
  Chorismate => Anthranilate. Chorismate + L-Glutamine <=> Anthranilate + Pyruvate + L-Glutamate (R00986, EC 4.1.3.27). Catalysed by anthranilate synthase component II: H4K34_00515.
  L-Arginine => L-Ornithine + Urea. L-Arginine + H2O <=> L-Ornithine + Urea (R00551, EC 3.5.3.1). Catalysed by arginase: rocF (H4K34_00705).
  D-Fructose 6-phosphate <=> D-Fructose 1,6-bisphosphate. ATP + D-Fructose 6-phosphate <=> ADP + D-Fructose 1,6-bisphosphate (R00756, EC 2.7.1.11). Catalysed by 6-phosphofructokinase 1: pfkA (H4K34_07200).
  D-Fructose 1,6-bisphosphate <=> D-Glyceraldehyde 3-phosphate. D-Fructose 1,6-bisphosphate <=> Glycerone phosphate + D-Glyceraldehyde 3-phosphate (R01068, EC 4.1.2.13). Catalysed by fructose-bisphosphate aldolase, class I: H4K34_03225.
  Chorismate <=> Prephenate (R01715, EC 5.4.99.5). Catalysed by chorismate mutase: H4K34_06295.
  Phenylpyruvate => L-Phenylalanine. L-Phenylalanine + 2-Oxoglutarate <=> Phenylpyruvate + L-Glutamate (R00694, EC 2.6.1.1). Catalysed by aspartate aminotransferase: H4K34_03145, H4K34_15085.
  3-(4-Hydroxyphenyl)pyruvate => L-Tyrosine. L-Tyrosine + 2-Oxoglutarate <=> 3-(4-Hydroxyphenyl)pyruvate + L-Glutamate (R00734, EC 2.6.1.1). Catalysed by aspartate aminotransferase: H4K34_03145, H4K34_15085.
  D-Ribose 5-phosphate => 5-Phospho-alpha-D-ribose 1-diphosphate. ATP + D-Ribose 5-phosphate <=> AMP + 5-Phospho-alpha-D-ribose 1-diphosphate (R01049, EC 2.7.6.1). Catalysed by ribose-phosphate pyrophosphokinase: H4K34_07490, H4K34_17610.
  Pyruvate => Oxaloacetate. ATP + Pyruvate + HCO3- <=> ADP + Orthophosphate + Oxaloacetate (R00344, EC 6.4.1.1). Catalysed by pyruvate carboxylase: H4K34_14465.
  L-Aspartate <=> Oxaloacetate. L-Aspartate + 2-Oxoglutarate <=> Oxaloacetate + L-Glutamate (R00355, EC 2.6.1.1). Catalysed by aspartate aminotransferase: H4K34_03145, H4K34_15085.
  L-Glutamate => L-Glutamine. ATP + L-Glutamate + Ammonia <=> ADP + Orthophosphate + L-Glutamine (R00253, EC 6.3.1.2). Catalysed by glutamine synthetase: H4K34_02830.
  L-Threonine <=> Glycine. L-Threonine <=> Glycine + Acetaldehyde (R00751, EC 4.1.2.48). Catalysed by threonine aldolase: H4K34_12250.
  Glycine <=> L-Serine. 5,10-Methylenetetrahydrofolate + Glycine + H2O <=> Tetrahydrofolate + L-Serine (R00945, EC 2.1.2.1). Catalysed by glycine hydroxymethyltransferase: H4K34_00030.
  L-Serine => Pyruvate. L-Serine <=> Pyruvate + Ammonia (R00220, EC 4.3.1.19). Catalysed by threonine dehydratase: H4K34_07615.
  (S)-1-Pyrroline-5-carboxylate => L-Proline. L-Proline + NAD+ <=> (S)-1-Pyrroline-5-carboxylate + NADH + H+ (R01248, EC 1.5.1.2). Catalysed by pyrroline-5-carboxylate reductase: H4K34_00065.
  L-Leucine <=> 4-Methyl-2-oxopentanoate. L-Leucine + 2-Oxoglutarate <=> 4-Methyl-2-oxopentanoate + L-Glutamate (R01090, EC 2.6.1.42). Catalysed by branched-chain amino acid aminotransferase: H4K34_13490, H4K34_13810, H4K34_16930.

Modules complete in this genome:
  Cysteine biosynthesis, homocysteine + serine => cysteine (M00338)
  Citrate cycle, first carbon oxidation, oxaloacetate => 2-oxoglutarate (M00010)
  Glycolysis, core module involving three-carbon compounds (M00002)
  PRPP biosynthesis, ribose-5P => PRPP (M00005)
  Pentose phosphate pathway, non-oxidative phase, fructose-6P => ribose-5P (M00007)
  Proline biosynthesis, glutamate => proline (M00015)
